Inositol phosphate metabolism in Escherichia coli O44:H18 (strain 042 / EAEC)
Subsystem of Path2Models BMID000000142454, a genome-scale metabolic model of Escherichia coli O44:H18 (strain 042 / EAEC). It holds 5 reactions and 5 genes.
The model assigns no subsystems; reactions are grouped by the KEGG pathway of their KEGG reaction, so a group may be only a fragment of its pathway. Arrows are two-way because the pipeline did not curate directions.

1. D-glyceraldehyde-3-phosphate aldose-ketose-isomerase, EC 5.3.1.1
   glycerone phosphate <=> D-glyceraldehyde 3-phosphate  (intracellular)
   Genes: EC042_4293 or MetaCyc_GCV7_4352_MONOMER

2. 1D-myo-Inositol 3-phosphate phosphohydrolase, EC 3.1.3.25
   H2O + 1D-myo-inositol 3-phosphate(2-) <=> myo-inositol + phosphate  (intracellular)
   Genes: EC042_2737

3. 1D-myo-Inositol 4-phosphate phosphohydrolase, EC 3.1.3.25
   H2O + 1D-myo-inositol 4-phosphate(2-) <=> myo-inositol + phosphate  (intracellular)
   Genes: EC042_2737

4. 1D-myo-Inositol 1-phosphate phosphohydrolase, EC 3.1.3.25
   H2O + 1D-myo-inositol 1-phosphate(2-) <=> myo-inositol + phosphate  (intracellular)
   Genes: EC042_2737

5. myo-inositol-hexakisphosphate 4-phosphohydrolase, EC 3.1.3.26, 3.1.3.62
   H2O + 1D-myo-inositol hexakisphosphate <=> 1D-myo-inositol 1,2,3,5,6-pentakisphosphate(10-) + phosphate  (intracellular)
   Genes: EC042_1065 or MetaCyc_GCV7_1074_MONOMER